Path2Models BMID000000140872: Carbon fixation in photosynthetic organisms
Organism: Lactobacillus fermentum (strain NBRC 3956 / LMG 18251)
11 reactions and 21 genes.
The model assigns no subsystems; reactions are grouped by the KEGG pathway of their KEGG reaction, so a group may be only a fragment of its pathway. Arrows are two-way because the pipeline did not curate directions.

1. D-glyceraldehyde-3-phosphate:NAD+ oxidoreductase (phosphorylating) (MNXR2549_i), EC 1.2.1.12, 1.2.1.13, 1.2.1.59
   H(+) + NADH(2-) + 3-phosphonato-D-glyceroyl phosphate(4-) ⇌ D-glyceraldehyde 3-phosphate + NAD(+) + phosphate  (intracellular)
   Genes: LAF_0363 or MetaCyc_GJ2S_385_MONOMER

2. D-glyceraldehyde-3-phosphate aldose-ketose-isomerase (MNXR5115_i), EC 5.3.1.1
   glycerone phosphate ⇌ D-glyceraldehyde 3-phosphate  (intracellular)
   Genes: LAF_0365 or LAF_0415 or MetaCyc_GJ2S_387_MONOMER or MetaCyc_GJ2S_437_MONOMER

3. Sedoheptulose-7-phosphate:D-glyceraldehyde-3-phosphate glycolaldehyde transferase (MNXR56324_i), EC 2.2.1.1
   sedoheptulose 7-phosphate(2-) + D-glyceraldehyde 3-phosphate ⇌ D-xylulose 5-phosphate(2-) + D-ribose 5-phosphate  (intracellular)
   Genes: LAF_1721 or MetaCyc_GJ2S_1790_MONOMER

4. D-ribose-5-phosphate aldose-ketose-isomerase (MNXR55894_i), EC 5.3.1.20, 5.3.1.6
   D-ribulose 5-phosphate(2-) ⇌ D-ribose 5-phosphate  (intracellular)
   Genes: LAF_0254 or LAF_1725 or MetaCyc_GJ2S_274_MONOMER or MetaCyc_GJ2S_1794_MONOMER

5. D-Ribulose-5-phosphate 3-epimerase (MNXR4653_i), EC 5.1.3.1
   D-xylulose 5-phosphate(2-) ⇌ D-ribulose 5-phosphate(2-)  (intracellular)
   Genes: LAF_1246 or MetaCyc_GJ2S_1293_MONOMER

6. D-Fructose 6-phosphate:D-glyceraldehyde-3-phosphate glycolaldehyde transferase (MNXR35646_i), EC 2.2.1.1
   D-xylulose 5-phosphate(2-) + D-erythrose 4-phosphate(2-) ⇌ D-glyceraldehyde 3-phosphate + beta-D-fructofuranose 6-phosphate(2-)  (intracellular)
   Genes: LAF_1721 or MetaCyc_GJ2S_1790_MONOMER

7. D-Xylulose 5-phosphate D-glyceraldehyde-3-phosphate-lyase (adding phosphate; acetyl-phosphate-forming) (MNXR5894_i), EC 4.1.2.22, 4.1.2.9
   H2O + acetyl phosphate(2-) + D-glyceraldehyde 3-phosphate ⇌ D-xylulose 5-phosphate(2-) + phosphate  (intracellular)
   Genes: LAF_1747 or MetaCyc_GJ2S_1816_MONOMER

8. D-glyceraldehyde-3-phosphate:NADP+ oxidoreductase (phosphorylating) (MNXR2550_i), EC 1.2.1.13, 1.2.1.59
   H(+) + 3-phosphonato-D-glyceroyl phosphate(4-) + NADPH ⇌ NADP(+) + D-glyceraldehyde 3-phosphate + phosphate  (intracellular)
   Genes: LAF_0363 or MetaCyc_GJ2S_385_MONOMER

9. (S)-malate:NAD+ oxidoreductase (MNXR3464_i), EC 1.1.1.299, 1.1.1.37, 1.1.1.38
   H(+) + NADH(2-) + oxaloacetate ⇌ NAD(+) + (S)-malate  (intracellular)
   Genes: MetaCyc_GJ2S_851_MONOMER

10. ATP:3-phospho-D-glycerate 1-phosphotransferase (MNXR4189_i), EC 2.7.2.3
   3-phosphonato-D-glyceroyl phosphate(4-) + ADP ⇌ 3-phospho-D-glycerate + ATP  (intracellular)
   Genes: LAF_0364 or MetaCyc_GJ2S_386_MONOMER

11. L-Aspartate:2-oxoglutarate aminotransferase (MNXR32641_i), EC 2.6.1.1
   oxaloacetate + L-glutamate ⇌ 2-oxoglutarate + L-aspartate(1-)  (intracellular)
   Genes: MetaCyc_GJ2S_1097_MONOMER or MetaCyc_GJ2S_1149_MONOMER